One subsystem of iFF708 (Sophlechim/Modelagem-in-silico-de-plataformas-microbianas-em-escala-gen-mica), a genome-scale metabolic model of Saccharomyces cerevisiae S288C: 282 reactions and 75 genes (part 2 of 2).

140. Purine-cytosine permease FCY2
   adenine_C5H5N5 [extracellular space] + H(+) [extracellular space] => adenine_C5H5N5 [cytosol]
   Genes: FCY2 [YER056C]

141. Transport of citrate, extracellular
   H(+) [extracellular space] + citrate_C6H8O7 [extracellular space] <=> citrate_C6H8O7 [cytosol]

142. Transport of deoxyuridine, extracellular
   deoxyuridine_C9H12N2O5 [extracellular space] + H(+) [extracellular space] => deoxyuridine_C9H12N2O5 [cytosol]

143. Transport of deoxycytidine, extracellular
   deoxycytidine_C9H13N3O4 [extracellular space] + H(+) [extracellular space] => deoxycytidine_C9H13N3O4 [cytosol]

144. Transport of cytidine, extracellular
   H(+) [extracellular space] + cytidine_C9H13N3O5 [extracellular space] => cytidine_C9H13N3O5 [cytosol]

145. Transport of glucosamine, extracellular
   glucosamine_C6H13NO5 [extracellular space] + H(+) [extracellular space] <=> glucosamine_C6H13NO5 [cytosol]

146. Transport of adenosine, extracellular
   H(+) [extracellular space] + adenosine_C10H13N5O4 [extracellular space] => adenosine_C10H13N5O4 [cytosol]

147. Transport of glucitol, extracellular
   H(+) [extracellular space] + L-glucitol_C6H14O6 [extracellular space] => L-glucitol_C6H14O6 [cytosol]

148. ATP-dependent permease AUS1
   zymosterol_C27H44O [extracellular space] <=> zymosterol_C27H44O [cytosol]
   Genes: AUS1 [YOR011W]

149. ATP-dependent permease AUS1
   ergosterol_C28H44O [extracellular space] <=> ergosterol_C28H44O [cytosol]
   Genes: AUS1 [YOR011W]

150. Transport of deoxyinosine, extracellular
   H(+) [extracellular space] + deoxyinosine_C10H12N4O4 [extracellular space] => deoxyinosine_C10H12N4O4 [cytosol]

151. Hexose transporter HXT17
   alpha-D-mannose_C6H12O6 [extracellular space] => alpha-D-mannose_C6H12O6 [cytosol]
   Genes: HXT17 [YNR072W]

152. Hexose transporter HXT17
   D-fructose_C6H12O6 [extracellular space] => D-fructose_C6H12O6 [cytosol]
   Genes: HXT17 [YNR072W]

153. Hexose transporter HXT17
   alpha-D-glucose_C6H12O6 [extracellular space] => alpha-D-glucose_C6H12O6 [cytosol]
   Genes: HXT17 [YNR072W]

154. Transport of deoxyadenosine, extracellular
   H(+) [extracellular space] + deoxyadenosine_C10H13N5O3 [extracellular space] => deoxyadenosine_C10H13N5O3 [cytosol]

155. Vitamin B6 transporter TPN1
   adenine_C5H5N5 [extracellular space] + H(+) [extracellular space] => adenine_C5H5N5 [cytosol]
   Genes: TPN1 [YGL186C]

156. Vitamin B6 transporter TPN1
   H(+) [extracellular space] + cytosine_C4H5N3O [extracellular space] => cytosine_C4H5N3O [cytosol]
   Genes: TPN1 [YGL186C]

157. Transport of deoxyguanosine, extracellular
   H(+) [extracellular space] + deoxyguanosine_C10H13N5O4 [extracellular space] => deoxyguanosine_C10H13N5O4 [cytosol]

158. Thiamine transporter
   H(+) [extracellular space] + thiamin_C12H17N4OS [extracellular space] => thiamin_C12H17N4OS [cytosol]
   Genes: THI7 [YLR237W]

159. Transport of trehalose, extracellular
   H(+) [extracellular space] + alpha,alpha-trehalose_C12H22O11 [extracellular space] => alpha,alpha-trehalose_C12H22O11 [cytosol]

160. Arginine permease
   H(+) [extracellular space] + L-ornithine_C5H12N2O2 [extracellular space] <=> L-ornithine_C5H12N2O2 [cytosol]
   Genes: CAN1 [YEL063C]

161. General amino-acid permease GAP1
   H(+) [extracellular space] + L-ornithine_C5H12N2O2 [extracellular space] <=> L-ornithine_C5H12N2O2 [cytosol]
   Genes: GAP1 [YKR039W]

162. Arginine permease
   L-arginine_C6H14N4O2 [extracellular space] + H(+) [extracellular space] <=> L-arginine_C6H14N4O2 [cytosol]
   Genes: CAN1 [YEL063C]

163. General amino-acid permease GAP1
   L-arginine_C6H14N4O2 [extracellular space] + H(+) [extracellular space] <=> L-arginine_C6H14N4O2 [cytosol]
   Genes: GAP1 [YKR039W]

164. Basic amino-acid permease
   L-arginine_C6H14N4O2 [extracellular space] + H(+) [extracellular space] <=> L-arginine_C6H14N4O2 [cytosol]
   Genes: ALP1 [YNL270C]

165. Hexose transporter HXT15
   alpha-D-glucose_C6H12O6 [extracellular space] => alpha-D-glucose_C6H12O6 [cytosol]
   Genes: HXT15 [YDL245C]

166. Hexose transporter HXT15
   alpha-D-mannose_C6H12O6 [extracellular space] => alpha-D-mannose_C6H12O6 [cytosol]
   Genes: HXT15 [YDL245C]

167. Hexose transporter HXT15
   D-fructose_C6H12O6 [extracellular space] => D-fructose_C6H12O6 [cytosol]
   Genes: HXT15 [YDL245C]

168. Transport of ribose, extracellular
   H(+) [extracellular space] + D-ribose_C5H10O5 [extracellular space] => D-ribose_C5H10O5 [cytosol]

169. Pantothenate transporter FEN2
   H(+) [extracellular space] + (R)-pantothenate_C9H17NO5 [extracellular space] <=> (R)-pantothenate_C9H17NO5 [cytosol]
   Genes: FEN2 [YCR028C]

170. Allantoin permease
   allantoin_C4H6N4O3 [extracellular space] => allantoin_C4H6N4O3 [cytosol]
   Genes: DAL4 [YIR028W]

171. Allantoate permease
   allantoate_C4H8N4O4 [extracellular space] => allantoate_C4H8N4O4 [cytosol]
   Genes: DAL5 [YJR152W]

172. High-affinity glucose transporter HXT2
   alpha-D-glucose_C6H12O6 [extracellular space] => alpha-D-glucose_C6H12O6 [cytosol]
   Genes: HXT2 [YMR011W]

173. High-affinity glucose transporter HXT2
   D-fructose_C6H12O6 [extracellular space] => D-fructose_C6H12O6 [cytosol]
   Genes: HXT2 [YMR011W]

174. High-affinity glucose transporter HXT2
   alpha-D-mannose_C6H12O6 [extracellular space] => alpha-D-mannose_C6H12O6 [cytosol]
   Genes: HXT2 [YMR011W]

175. Uridine permease
   H(+) [extracellular space] + uridine_C9H12N2O6 [extracellular space] => uridine_C9H12N2O6 [cytosol]
   Genes: FUI1 [YBL042C]

176. Uridine permease
   H(+) [extracellular space] + uridine_C9H12N2O6 [extracellular space] => uridine_C9H12N2O6 [cytosol]
   Genes: FUI1 [YBL042C]

177. Uridine permease
   H(+) [extracellular space] + uridine_C9H12N2O6 [extracellular space] => uridine_C9H12N2O6 [cytosol]
   Genes: FUI1 [YBL042C]

178. General amino acid permease AGP1
   H(+) [extracellular space] + L-threonine_C4H9NO3 [extracellular space] <=> L-threonine_C4H9NO3 [cytosol]
   Genes: AGP1 [YCL025C]

179. General amino-acid permease GAP1
   H(+) [extracellular space] + L-threonine_C4H9NO3 [extracellular space] <=> L-threonine_C4H9NO3 [cytosol]
   Genes: GAP1 [YKR039W]

180. High-affinity glutamine permease
   H(+) [extracellular space] + L-threonine_C4H9NO3 [extracellular space] <=> L-threonine_C4H9NO3 [cytosol]
   Genes: GNP1 [YDR508C]

181. Valine/tyrosine/tryptophan amino-acid permease
   H(+) [extracellular space] + L-threonine_C4H9NO3 [extracellular space] <=> L-threonine_C4H9NO3 [cytosol]
   Genes: TAT1 [YBR069C]

182. Transport of deoxyadenosine, extracellular
   H(+) [extracellular space] + deoxyadenosine_C10H13N5O3 [extracellular space] => deoxyadenosine_C10H13N5O3 [cytosol]

183. Transport of melibiose, extracellular
   H(+) [extracellular space] + melibiose_C12H22O11 [extracellular space] => melibiose_C12H22O11 [cytosol]

184. Hexose transporter HXT13
   alpha-D-mannose_C6H12O6 [extracellular space] => alpha-D-mannose_C6H12O6 [cytosol]
   Genes: HXT13 [YEL069C]

185. Hexose transporter HXT13
   D-fructose_C6H12O6 [extracellular space] => D-fructose_C6H12O6 [cytosol]
   Genes: HXT13 [YEL069C]

186. Hexose transporter HXT13
   alpha-D-glucose_C6H12O6 [extracellular space] => alpha-D-glucose_C6H12O6 [cytosol]
   Genes: HXT13 [YEL069C]

187. Transport of thymidine, extracellular
   H(+) [extracellular space] + thymidine_C10H14N2O5 [extracellular space] => thymidine_C10H14N2O5 [cytosol]

188. Transport of mannitol, extracellular
   H(+) [extracellular space] + D-mannitol_C6H14O6 [extracellular space] => D-mannitol_C6H14O6 [cytosol]

189. Hexose transporter HXT14
   D-galactose_C6H12O6 [extracellular space] => D-galactose_C6H12O6 [cytosol]
   Genes: HXT14 [YNL318C]

190. Transport of rhamnose, extracellular
   H(+) [extracellular space] + D-rhamnose_C6H12O5 [extracellular space] => D-rhamnose_C6H12O5 [cytosol]

191. Plasma membrane ATPase 2, EC 3.6.3.6
   ATP_C10H16N5O13P3 [cytosol] => H(+) [extracellular space] + phosphate_H3O4P [cytosol] + ADP_C10H15N5O10P2 [cytosol]
   Genes: PMA2 [YPL036W]

192. Plasma membrane ATPase 1, EC 3.6.3.6
   ATP_C10H16N5O13P3 [cytosol] => H(+) [extracellular space] + phosphate_H3O4P [cytosol] + ADP_C10H15N5O10P2 [cytosol]
   Genes: PMA1 [YGL008C]

193. Transport of deoxycytidine, extracellular
   deoxycytidine_C9H13N3O4 [extracellular space] + H(+) [extracellular space] => deoxycytidine_C9H13N3O4 [cytosol]

194. Transport of N-acetylglucosamine, extracellular
   H(+) [extracellular space] + N-acetyl-D-glucosamine_C8H15NO6 [extracellular space] => N-acetyl-D-glucosamine_C8H15NO6 [cytosol]

195. General amino-acid permease GAP1
   H(+) [extracellular space] + L-proline_C5H9NO2 [extracellular space] <=> L-proline_C5H9NO2 [cytosol]
   Genes: GAP1 [YKR039W]

196. Proline-specific permease
   H(+) [extracellular space] + L-proline_C5H9NO2 [extracellular space] <=> L-proline_C5H9NO2 [cytosol]
   Genes: PUT4 [YOR348C]

197. Purine-cytosine permease FCY21
   adenine_C5H5N5 [extracellular space] + H(+) [extracellular space] => adenine_C5H5N5 [cytosol]
   Genes: FCY21 [YER060W]

198. Purine-cytosine permease FCY21
   H(+) [extracellular space] + cytosine_C4H5N3O [extracellular space] => cytosine_C4H5N3O [cytosol]
   Genes: FCY21 [YER060W]

199. Transport of glyceraldehyde, extracellular
   glycolaldehyde_C2H4O2 [extracellular space] <=> glycolaldehyde_C2H4O2 [cytosol]

200. High-affinity hexose transporter HXT6
   alpha-D-glucose_C6H12O6 [extracellular space] => alpha-D-glucose_C6H12O6 [cytosol]
   Genes: HXT6 [YDR343C]

201. High-affinity hexose transporter HXT6
   D-fructose_C6H12O6 [extracellular space] => D-fructose_C6H12O6 [cytosol]
   Genes: HXT6 [YDR343C]

202. High-affinity hexose transporter HXT6
   alpha-D-mannose_C6H12O6 [extracellular space] => alpha-D-mannose_C6H12O6 [cytosol]
   Genes: HXT6 [YDR343C]

203. General amino-acid permease GAP1
   L-lysine_C6H14N2O2 [extracellular space] + H(+) [extracellular space] <=> L-lysine_C6H14N2O2 [cytosol]
   Genes: GAP1 [YKR039W]

204. Lysine-specific permease
   L-lysine_C6H14N2O2 [extracellular space] + H(+) [extracellular space] <=> L-lysine_C6H14N2O2 [cytosol]
   Genes: LYP1 [YNL268W]

205. ATP drain flux for constant maintanence requirements
   ATP_C10H16N5O13P3 => phosphate_H3O4P + ADP_C10H15N5O10P2  (cytosol)

206. Hexose transporter HXT10
   D-galactose_C6H12O6 [extracellular space] => D-galactose_C6H12O6 [cytosol]
   Genes: HXT10 [YFL011W]

207. Hexose transporter HXT10
   alpha-D-glucose_C6H12O6 [extracellular space] => alpha-D-glucose_C6H12O6 [cytosol]
   Genes: HXT10 [YFL011W]

208. Hexose transporter HXT10
   alpha-D-mannose_C6H12O6 [extracellular space] => alpha-D-mannose_C6H12O6 [cytosol]
   Genes: HXT10 [YFL011W]

209. Hexose transporter HXT10
   D-fructose_C6H12O6 [extracellular space] => D-fructose_C6H12O6 [cytosol]
   Genes: HXT10 [YFL011W]

210. Low-affinity glucose transporter HXT4
   alpha-D-glucose_C6H12O6 [extracellular space] => alpha-D-glucose_C6H12O6 [cytosol]
   Genes: HXT4 [YHR092C]

211. Transport of fatty acids, extracellular
   stearic acid_C18H36O2 [extracellular space] => stearic acid_C18H36O2 [cytosol]

212. Low-affinity glucose transporter HXT4
   alpha-D-glucose_C6H12O6 [extracellular space] => alpha-D-glucose_C6H12O6 [cytosol]
   Genes: HXT4 [YHR092C]

213. Low-affinity glucose transporter HXT4
   D-fructose_C6H12O6 [extracellular space] => D-fructose_C6H12O6 [cytosol]
   Genes: HXT4 [YHR092C]

214. Low-affinity glucose transporter HXT4
   alpha-D-mannose_C6H12O6 [extracellular space] => alpha-D-mannose_C6H12O6 [cytosol]
   Genes: HXT4 [YHR092C]

215. General amino acid permease AGP2
   carnitinium_C7H15NO3 [extracellular space] <=> carnitinium_C7H15NO3 [cytosol]
   Genes: AGP2 [YBR132C]

216. Glycerol uptake/efflux facilitator protein
   glycerol_C3H8O3 [extracellular space] <=> glycerol_C3H8O3 [cytosol]
   Genes: FPS1 [YLL043W]

217. Plasma membrane ATPase proteolipid 2
   ATP_C10H16N5O13P3 [cytosol] => H(+) [extracellular space] + phosphate_H3O4P [cytosol] + ADP_C10H15N5O10P2 [cytosol]
   Genes: PMP2 [YEL017C-A]

218. Plasma membrane ATPase proteolipid 1
   ATP_C10H16N5O13P3 [cytosol] => H(+) [extracellular space] + phosphate_H3O4P [cytosol] + ADP_C10H15N5O10P2 [cytosol]
   Genes: PMP1 [YCR024C-A]

219. Dicarboxylic amino acid permease
   glycine_C2H5NO2 [extracellular space] + H(+) [extracellular space] <=> glycine_C2H5NO2 [cytosol]
   Genes: DIP5 [YPL265W]

220. Tryptophan permease
   glycine_C2H5NO2 [extracellular space] + H(+) [extracellular space] <=> glycine_C2H5NO2 [cytosol]
   Genes: TAT2 [YOL020W]

221. General amino-acid permease GAP1
   glycine_C2H5NO2 [extracellular space] + H(+) [extracellular space] <=> glycine_C2H5NO2 [cytosol]
   Genes: GAP1 [YKR039W]

222. Proline-specific permease
   glycine_C2H5NO2 [extracellular space] + H(+) [extracellular space] <=> glycine_C2H5NO2 [cytosol]
   Genes: PUT4 [YOR348C]

223. Transport of deoxyuridine, extracellular
   deoxyuridine_C9H12N2O5 [extracellular space] + H(+) [extracellular space] => deoxyuridine_C9H12N2O5 [cytosol]

224. S-adenosylmethionine permease SAM3
   H(+) [extracellular space] + S-adenosyl-L-methionine_C15H22N6O5S [extracellular space] => S-adenosyl-L-methionine_C15H22N6O5S [cytosol]
   Genes: SAM3 [YPL274W]

225. GABA-specific permease
   5-aminolevulinate_C5H9NO3 [extracellular space] + H(+) [extracellular space] => 5-aminolevulinate_C5H9NO3 [cytosol]
   Genes: UGA4 [YDL210W]

226. GABA-specific permease
   gamma-aminobutyrate_C4H9NO2 [extracellular space] + H(+) [extracellular space] => gamma-aminobutyrate_C4H9NO2 [cytosol]
   Genes: UGA4 [YDL210W]

227. Transport of methane, extracellular
   methane_CH4 [extracellular space] <=> methane_CH4 [cytosol]

228. Choline transport protein
   H(+) [extracellular space] + choline_C5H14NO [extracellular space] => choline_C5H14NO [cytosol]
   Genes: HNM1 [YGL077C]

229. Putative thiamine transporter YOR192C
   H(+) [extracellular space] + thiamin_C12H17N4OS [extracellular space] => thiamin_C12H17N4OS [cytosol]
   Genes: THI72 [YOR192C]

230. Transport of acetaldehyde, extracellular
   acetaldehyde_C2H4O [extracellular space] <=> acetaldehyde_C2H4O [cytosol]

231. Transport of dTTP, extracellular
   dTTP_C10H17N2O14P3 [extracellular space] <=> dTTP_C10H17N2O14P3 [cytosol]

232. Hexose transporter HXT8
   D-fructose_C6H12O6 [extracellular space] => D-fructose_C6H12O6 [cytosol]
   Genes: HXT8 [YJL214W]

233. Hexose transporter HXT8
   alpha-D-mannose_C6H12O6 [extracellular space] => alpha-D-mannose_C6H12O6 [cytosol]
   Genes: HXT8 [YJL214W]

234. Hexose transporter HXT8
   alpha-D-glucose_C6H12O6 [extracellular space] => alpha-D-glucose_C6H12O6 [cytosol]
   Genes: HXT8 [YJL214W]

235. Transport of adenosine 3',5'-bisphosphate, extracellular
   adenosine 3',5'-bisphosphate_C10H15N5O10P2 [extracellular space] <=> adenosine 3',5'-bisphosphate_C10H15N5O10P2 [cytosol]

236. S-methylmethionine permease 1
   H(+) [extracellular space] + S-methyl-L-methionine_C6H13NO2S [extracellular space] => S-methyl-L-methionine_C6H13NO2S [cytosol]
   Genes: MMP1 [YLL061W]

237. Transport of nucleosides and deoxynucleoside, extracellular
   H(+) [extracellular space] + deoxyinosine_C10H12N4O4 [extracellular space] => deoxyinosine_C10H12N4O4 [cytosol]

238. Transport of spermidine, extracellular
   H(+) [extracellular space] + spermidine_C7H19N3 [extracellular space] => spermidine_C7H19N3 [cytosol]

239. Transport of nucleosides and deoxynucleoside, extracellular
   H(+) [extracellular space] + thymidine_C10H14N2O5 [extracellular space] => thymidine_C10H14N2O5 [cytosol]

240. Transport of putrescine, extracellular
   H(+) [extracellular space] + putrescine_C4H12N2 [extracellular space] => putrescine_C4H12N2 [cytosol]

241. Transport of nucleosides and deoxynucleoside, extracellular
   H(+) [extracellular space] + deoxyadenosine_C10H13N5O3 [extracellular space] => deoxyadenosine_C10H13N5O3 [cytosol]

242. Transport of adenosine, extracellular
   H(+) [extracellular space] + adenosine_C10H13N5O4 [extracellular space] => adenosine_C10H13N5O4 [cytosol]

243. Sulfate permease 2
   sulfate_H2O4S [extracellular space] => sulfate_H2O4S [cytosol]
   Genes: SUL2 [YLR092W]

244. Sulfate permease 1
   sulfate_H2O4S [extracellular space] => sulfate_H2O4S [cytosol]
   Genes: SUL1 [YBR294W]

245. Na(+)/H(+) antiporter
   sodium [extracellular space] <=> H(+) [extracellular space] + sodium [cytosol]
   Genes: NHA1 [YLR138W]

246. Transport of nucleosides and deoxynucleoside, extracellular
   H(+) [extracellular space] + deoxyguanosine_C10H13N5O4 [extracellular space] => deoxyguanosine_C10H13N5O4 [cytosol]

247. Transport of nicotinamide mononucleotide, extracellular
   H(+) [extracellular space] + nicotinamide mononucleotide_C11H15N2O8P [extracellular space] => NMN_C11H15N2O8P [cytosol]

248. Transport of nucleosides and deoxynucleoside, extracellular
   H(+) [extracellular space] + guanosine_C10H13N5O5 [extracellular space] => guanosine_C10H13N5O5 [cytosol]

249. Peptide transporter PTR2
   H(+) [extracellular space] + dipeptide_C4H6N2O3R2 [extracellular space] => dipeptide_C4H6N2O3R2 [cytosol]
   Genes: PTR2 [YKR093W]

250. Peptide transporter PTR2
   H(+) [extracellular space] + peptide [extracellular space] => peptide [cytosol]
   Genes: PTR2 [YKR093W]

251. Peptide transporter PTR2
   H(+) [extracellular space] + oligopeptide [extracellular space] => oligopeptide [cytosol]
   Genes: PTR2 [YKR093W]

252. Transport of nucleosides and deoxynucleoside, extracellular
   H(+) [extracellular space] + adenosine_C10H13N5O4 [extracellular space] => adenosine_C10H13N5O4 [cytosol]

253. Proline-specific permease
   gamma-aminobutyrate_C4H9NO2 [extracellular space] + H(+) [extracellular space] => gamma-aminobutyrate_C4H9NO2 [cytosol]
   Genes: PUT4 [YOR348C]

254. Transport of nucleosides and deoxynucleoside, extracellular
   inosine_C10H12N4O5 [extracellular space] + H(+) [extracellular space] => inosine_C10H12N4O5 [cytosol]

255. Transport of D-xylose, extracellular
   D-xylose_C5H10O5 [extracellular space] <=> D-xylose_C5H10O5 [cytosol]

256. Hexose transporter HXT16
   alpha-D-mannose_C6H12O6 [extracellular space] => alpha-D-mannose_C6H12O6 [cytosol]
   Genes: HXT16 [YJR158W]

257. Hexose transporter HXT16
   D-fructose_C6H12O6 [extracellular space] => D-fructose_C6H12O6 [cytosol]
   Genes: HXT16 [YJR158W]

258. Uncharacterized sulfate permease
   sulfate_H2O4S [extracellular space] => sulfate_H2O4S [cytosol]
   Genes: VSB1 [YGR125W]

259. Hexose transporter HXT16
   alpha-D-glucose_C6H12O6 [extracellular space] => alpha-D-glucose_C6H12O6 [cytosol]
   Genes: HXT16 [YJR158W]

260. Transport of nucleosides and deoxynucleoside, extracellular
   H(+) [extracellular space] + cytidine_C9H13N3O5 [extracellular space] => cytidine_C9H13N3O5 [cytosol]

261. Low-affinity glucose transporter HXT1
   alpha-D-glucose_C6H12O6 [extracellular space] => alpha-D-glucose_C6H12O6 [cytosol]
   Genes: HXT1 [YHR094C]

262. Low-affinity glucose transporter HXT1
   D-fructose_C6H12O6 [extracellular space] => D-fructose_C6H12O6 [cytosol]
   Genes: HXT1 [YHR094C]

263. Low-affinity glucose transporter HXT1
   alpha-D-mannose_C6H12O6 [extracellular space] => alpha-D-mannose_C6H12O6 [cytosol]
   Genes: HXT1 [YHR094C]

264. Transport of a-methylglucoside, extracellular
   methylglucoside_C7H14O6 [extracellular space] <=> methylglucoside_C7H14O6 [cytosol]

265. Transport of thymidine, extracellular
   H(+) [extracellular space] + thymidine_C10H14N2O5 [extracellular space] => thymidine_C10H14N2O5 [cytosol]

266. Transport of arabinose (low affinity), extracellular
   D-arabinose_C5H10O5 [extracellular space] <=> D-arabinose_C5H10O5 [cytosol]

267. Maltose permease MAL31
   malate_C4H6O5 [extracellular space] + H(+) [extracellular space] <=> malate_C4H6O5 [cytosol]
   Genes: MAL31 [YBR298C]

268. a-ketoglutarate/malate translocator, extracellular
   malate_C4H6O5 [extracellular space] + 2-oxoglutarate_C5H6O5 [cytosol] <=> 2-oxoglutarate_C5H6O5 [extracellular space] + malate_C4H6O5 [cytosol]

269. Transport of a-ketoglutarate, extracellular
   2-oxoglutarate_C5H6O5 [extracellular space] + H(+) [extracellular space] <=> 2-oxoglutarate_C5H6O5 [cytosol]

270. Transport of sorbose, extracellular
   sorbose_C6H12O6 [extracellular space] <=> sorbose_C6H12O6 [cytosol]

271. Urea active transporter
   2 H(+) [extracellular space] + urea_CH4N2O [extracellular space] <=> urea_CH4N2O [cytosol]
   Genes: DUR3 [YHL016C]

272. Galactose transporter
   alpha-D-glucose_C6H12O6 [extracellular space] => alpha-D-glucose_C6H12O6 [cytosol]
   Genes: GAL2 [YLR081W]

273. Transport of cytidine, extracellular
   H(+) [extracellular space] + cytidine_C9H13N3O5 [extracellular space] => cytidine_C9H13N3O5 [cytosol]

274. Sugar transporter STL1
   alpha-D-glucose_C6H12O6 [extracellular space] => alpha-D-glucose_C6H12O6 [cytosol]
   Genes: STL1 [YDR536W]

275. Sugar transporter STL1
   D-galactose_C6H12O6 [extracellular space] => D-galactose_C6H12O6 [cytosol]
   Genes: STL1 [YDR536W]

276. Transport of nucleosides and deoxynucleoside, extracellular
   deoxycytidine_C9H13N3O4 [extracellular space] + H(+) [extracellular space] => deoxycytidine_C9H13N3O4 [cytosol]

277. Uracil permease
   uracil_C4H4N2O2 [extracellular space] + H(+) [extracellular space] => uracil_C4H4N2O2 [cytosol]
   Genes: FUR4 [YBR021W]

278. Transport of guanosine, extracellular
   H(+) [extracellular space] + guanosine_C10H13N5O5 [extracellular space] => guanosine_C10H13N5O5 [cytosol]

279. Transport of xanthosine, extracellular
   xanthosine_C10H12N4O6 [extracellular space] + H(+) [extracellular space] => xanthosine_C10H12N4O6 [cytosol]

280. Transport of sucrose, extracellular
   H(+) [extracellular space] + sucrose_C12H22O11 [extracellular space] => sucrose_C12H22O11 [cytosol]

281. Transport of inosine, extracellular
   inosine_C10H12N4O5 [extracellular space] + H(+) [extracellular space] => inosine_C10H12N4O5 [cytosol]

282. Maltase permease
   H(+) [extracellular space] + maltose_C12H22O11 [extracellular space] => maltose_C12H22O11 [cytosol]

Subsystem: Transport, extracellular